One subsystem of panLactobacillus_iners (korem-lab/pymgpipe), a genome-scale metabolic model of an organism or community that the file does not name: 4 reactions.

- D-Glutamate ⇌ L-glutamate in the cytosol. glutamate racemase (EC 5.1.1.3), no gene assigned.
- ATP + L-glutamate + H+ ⇌ ADP + L-Glutamyl 1-phosphate in the cytosol. ATP:L-glutamate 1-phosphotransferase, no gene assigned.
- ATP + L-glutamate + Ammonium → ADP + L-glutamine + H+ + phosphate in the cytosol. Glutamine Synthetase (EC 6.3.1.2), no gene assigned.
- L-glutamate + H2O + NADP+ ⇌ 2-Oxoglutarate + H+ + NADPH + Ammonium in the cytosol. glutamate dehydrogenase (NADP) (EC 1.4.1.13, 1.4.1.3, 1.4.1.4), no gene assigned.

Subsystem: Glutamate metabolism